One subsystem of SRR9275463.asm1 (Gibbons-Lab/2021_microbiome_course_data), a genome-scale metabolic model of an organism or community that the file does not name: 5 reactions and 3 genes.
The model file names no subsystems; reactions are grouped by the subsystem or pathway that their identifiers have in BiGG, VMH, KEGG or MetaCyc, so a group may be only a fragment of its pathway.

- 3-Methylbut-2-enoyl-CoA + ATP + Bicarbonate → 3-Methylglutaconyl-CoA + ADP + H+ + Phosphate in the cytosol. Methylcrotonoyl-CoA carboxylase (EC 6.4.1.4), encoded by k141_70_8 or (k141_70_8 and k141_70_9).
- 3-Methylglutaconyl-CoA + H2O ⇌ Hydroxymethylglutaryl CoA in the cytosol. Methylglutaconyl-CoA hydratase (EC 4.2.1.18), no gene assigned.
- 4-Methyl-2-oxopentanoate + CoA + NAD+ ⇌ CO2 + Isovaleryl-CoA + NADH in the cytosol. 2-oxoisovalerate dehydrogenase (acylating; 4-methyl-2-oxopentaoate) (EC 1.2.1.25), encoded by k141_42_96.
- 3-Methyl-2-oxobutanoate + CoA + NAD+ → CO2 + Isobutyryl-CoA + NADH in the cytosol. 2-oxoisovalerate dehydrogenase (acylating; 3-methyl-2-oxobutanoate) (EC 1.2.1.25), encoded by k141_42_96.
- (S)-3-Methyl-2-oxopentanoate + CoA + NAD+ → 2-Methylbutanoyl-CoA + CO2 + NADH in the cytosol. 2-oxoisovalerate dehydrogenase (acylating; 3-methyl-2-oxopentanoate) (EC 1.2.1.25), encoded by k141_42_96.

Genes: k141_70_8, k141_70_9, k141_42_96

Subsystem: Valine, leucine and isoleucine degradation